EMBL GEMs Pseudomonas nitroreducens NBRC 12694: Nucleotide Metabolism
Organism: Pseudomonas nitroreducens NBRC 12694
3 reactions and 2 genes.
The model file names no subsystems; reactions are grouped by the subsystem or pathway that their identifiers have in BiGG, VMH, KEGG or MetaCyc, so a group may be only a fragment of its pathway.

- AMP + Inorganic triphosphate ⇌ ADP + Diphosphate in the cytosol. Adenylate kinase (Inorganic triphosphate) (EC 2.7.4.3), no gene assigned.
- ATP + Ammonium + UTP → ADP + CTP + 2 H+ + Phosphate in the cytosol. CTP synthase  NH3 (EC 6.3.4.2), encoded by WP_024762293.1.
- H+ + H2O + 5-Methylcytosine ⇌ Ammonium + Thymine in the cytosol. 5-Methylcytosine aminohydrolase (EC 3.5.4.1), encoded by WP_037006651.1.

Genes: WP_024762293.1, WP_037006651.1